Citrobacter_portucalensis_Metacyc (JunGeng/Microbiota-D3): TCA cycle II (plants and fungi)
Organism: Citrobacter portucalensis
7 reactions and 15 genes.

1. fumarase;fumarate hydratase;fumarase C;fumarase A;fumarase B, EC 4.2.1.2
   (S)-malate ⇌ fumarate + H2O  (system)
   Genes: fumD [WP_003029345.1] or WP_008784695.1 or fumA [WP_008786974.1] or WP_057068971.1 or WP_079933991.1

2. 2-ketoglutarate dehydrogenase;dihydrolipoamide dehydrogenase;2-oxoglutarate dehydrogenase
   2-oxoglutarate + CoA + NAD+ → CO2 + NADH + succinyl-CoA  (system)
   Genes: odhB [WP_003022925.1] or lpdA [WP_003829486.1] or sucA [WP_003831411.1]

3. succinyl-CoA synthetase (ADP-forming);succinate-CoA ligase;Succinyl-CoA ligase;succinyl-CoA ligase, EC 6.2.1.5
   ATP + CoA + succinate ⇌ ADP + phosphate + succinyl-CoA  (system)
   Genes: sucC [WP_003022927.1] or sucD [WP_003022929.1]

4. malate dehydrogenase;malate dehydrogenase (NAD-linked);malate dehydrogenase (NAD), EC 1.1.1.37
   (S)-malate + NAD+ ⇌ NADH + oxaloacetate + H+  (system)
   Genes: mdh [WP_008785953.1]

5. citrate synthase, EC 2.3.3.16, 2.3.3.1
   acetyl-CoA + oxaloacetate + H2O → citrate + CoA + H+  (system)
   Genes: prpC [WP_032942476.1] or WP_060682567.1

6. citrate hydro-lyase;citrate dehydratase;citrate hydro-lyase (cis-aconitate-forming);aconitase;aconitate hydratase;Cytoplasmic aconitate hydratase
   citrate ⇌ cis-aconitate + H2O  (system)
   Genes: WP_008786215.1 or WP_079934111.1

7. D-threo-isocitrate hydro-lyase (cis-aconitate-forming);aconitate hydratase;aconitase
   cis-aconitate + H2O ⇌ D-threo-isocitrate  (system)
   Genes: WP_079934111.1